One subsystem of gapseq_com (YunliEricHsieh/IMIC), a genome-scale metabolic model of an organism or community that the file does not name: 3 reactions and 9 genes.
The model file names no subsystems; reactions are grouped by the subsystem or pathway that their identifiers have in BiGG, VMH, KEGG or MetaCyc, so a group may be only a fragment of its pathway.

1. NADPH:oxidized-thioredoxin oxidoreductase
   H+-c0 + trdox-c0 + NADPH-c0 => NADP-c0 + trdrd-c0  (c 8)
   Genes: HLX50_01035 or HLX50_03260 or HLX50_03455 or HLX50_14990 or HLX50_20295 or HLX50_22670 or HLX50_10105

2. L-cysteine,glutathione:NADP+ oxidoreductase (disulfide-forming)
   S-Glutathionyl-L-cysteine-c0 + NADPH-c0 => GSH-c0 + NADP-c0 + L-Cysteine-c0  (c 8)
   Genes: HLX50_11730

3. methaneselenol:NADP+ oxidoreductase
   2 H+-c0 + Methylselenic acid-c0 + 2 NADPH-c0 => Methaneselenol-c0 + 2 NADP-c0 + 2 H2O-c0  (c 8)
   Genes: HLX50_22555

Genes: HLX50_01035, HLX50_03260, HLX50_03455, HLX50_14990, HLX50_20295, HLX50_22670, HLX50_10105, HLX50_11730, HLX50_22555

Subsystem: thioredoxin pathway